One subsystem of Path2Models BMID000000141800, a genome-scale metabolic model of Rhodopirellula baltica (strain SH1): 12 reactions and 11 genes.
The model assigns no subsystems; reactions are grouped by the KEGG pathway of their KEGG reaction, so a group may be only a fragment of its pathway. Arrows are two-way because the pipeline did not curate directions.

- acetate + L-cysteine zwitterion <-> O-acetyl-L-serine zwitterion + hydrogen sulfide in the intracellular. O3-acetyl-L-serine:hydrogen-sulfide 2-amino-2-carboxyethyltransferase (EC 2.5.1.47, 2.5.1.49, 2.5.1.65, 4.2.99.8), encoded by RB10170 or RB4386 or RB6932.
- CoA + O-acetyl-L-serine zwitterion <-> acetyl-CoA(4-) + L-serine in the intracellular. acetyl-CoA:L-serine O-acetyltransferase (EC 2.3.1.30), encoded by RB5098.
- O-succinyl-L-homoserinate(1-) + hydrogen sulfide <-> homocysteine zwitterion + succinate(2-) in the intracellular. O4-succinyl-L-homoserine:hydrogen sulfide S-(3-amino-3-carboxypropyl)transferase (EC 2.5.1.-, 2.5.1.48, 4.2.99.9), encoded by RB6442.
- 8 H(+) + 3 reduced ferredoxin + HSO(3)(-) <-> 3 oxidized ferredoxin + 3 H2O + hydrogen sulfide in the intracellular. Hydrogen-sulfide:ferredoxin oxidoreductase (EC 1.8.7.1), encoded by RB7465 or RB380.
- 3 H2O + 3 NADP(+) + hydrogen sulfide <-> 3 H(+) + 3 NADPH + HSO(3)(-) in the intracellular. hydrogen-sulfide:NADP+ oxidoreductase (EC 1.8.1.2, 1.8.2.2), encoded by RB380 or RB7465.
- H(+) + thioredoxin disulfide + adenosine 3',5'-bisphosphate + HSO(3)(-) <-> thioredoxin + 3'-phosphoadenosine-5'-phosphosulfate in the intracellular. adenosine 3',5'-bisphosphate,sulfite:oxidized-thioredoxin oxidoreductase (3'-phosphoadenosine-5'-phosphosulfate -forming) (EC 1.8.4.8), encoded by RB6993.
- H(+) + 3'-phosphoadenosine-5'-phosphosulfate + ADP <-> adenosine 5'-phosphosulfate + ATP in the intracellular. ATP:adenylylsulfate 3'-phosphotransferase (EC 2.7.1.25), encoded by RB6049 or RB7941.
- H(+) + ATP + sulfate <-> diphosphate(3-) + adenosine 5'-phosphosulfate in the intracellular. ATP:sulfate adenylyltransferase (EC 2.7.7.4), encoded by RB7941 or RB7943.
- H2O + 3'-phosphoadenosine-5'-phosphosulfate <-> adenosine 5'-phosphosulfate + phosphate in the intracellular. 3'-Phospho-5'-adenylyl sulfate 3'-phosphohydrolase (EC 3.1.3.7), encoded by RB6049 or RB7941.
- H(+) + sulfate + ADP <-> adenosine 5'-phosphosulfate + phosphate in the intracellular. ADP:sulfate adenylyltransferase (EC 2.7.7.5), encoded by RB7941 or RB7943.
- H2O + adenosine 5'-phosphosulfate <-> 2 H(+) + AMP + sulfate in the intracellular. Adenylylsulfate sulfohydrolase (EC 3.6.2.1), encoded by RB7941 or RB7943.
- 3 H2O + hydrogen sulfide + an oxidized electron acceptor <-> 6 H(+) + AH2 + HSO(3)(-) in the intracellular. hydrogen-sulfide:acceptor oxidoreductase (EC 1.8.99.1), encoded by RB380 or RB7465.

Genes: RB7941, RB7943, RB6049, RB6442, RB10170, RB4386, RB6932, RB5098, RB7465, RB380, RB6993

Subsystem: Sulfur metabolism